Path2Models BMID000000142772: Propanoate metabolism
Organism: Pseudomonas stutzeri RCH2
18 reactions and 23 genes.
The model assigns no subsystems; reactions are grouped by the KEGG pathway of their KEGG reaction, so a group may be only a fragment of its pathway. Arrows are two-way because the pipeline did not curate directions.

reaction | equation | compartment | EC | gene rule | PMID
Acetyl-CoA:acetyl-CoA C-acetyltransferase | CoA + acetoacetyl-CoA(4-) <=> 2 acetyl-CoA(4-) | intracellular | 2.3.1.16, 2.3.1.9 | Psest_1076 or Psest_1829 or Psest_2446 or Psest_2476 | -
3-Oxopropanoate:NAD+ oxidoreductase (decarboxylating, CoA-acetylating) | CoA + 3-oxopropanoate + NAD(+) <=> NADH(2-) + CO(2) + acetyl-CoA(4-) | intracellular | 1.2.1.-, 1.2.1.18, 1.2.1.27 | Psest_2436 or Psest_3781 | -
3-Oxopropanoate:NADP+ oxidoreductase (decarboxylating, CoA-acetylating) | CO(2) + acetyl-CoA(4-) + NADPH <=> CoA + 3-oxopropanoate + NADP(+) | intracellular | 1.2.1.-, 1.2.1.18 | Psest_2436 or Psest_3781 | -
L-Alanine:3-oxopropanoate aminotransferase | 3-oxopropanoate + L-alanine zwitterion <=> beta-alanine zwitterion + pyruvate | intracellular | 2.6.1.18 | Psest_4306 | -
beta-alanine:2-oxoglutarate aminotransferase | 3-oxopropanoate + L-glutamate <=> beta-alanine zwitterion + 2-oxoglutarate | intracellular | 2.6.1.19, 2.6.1.55 | Psest_4306 | -
(2S,3R)-3-hydroxybutane-1,2,3-tricarboxylate pyruvate-lyase (succinate-forming) | pyruvate + succinate(2-) <=> (2S,3R)-3-hydroxybutane-1,2,3-tricarboxylate | intracellular | 4.1.3.30 | Psest_2321 | -
(2S,3R)-3-Hydroxybutane-1,2,3-tricarboxylate hydro-lyase | (2S,3R)-3-hydroxybutane-1,2,3-tricarboxylate <=> (Z)-but-2-ene-1,2,3-tricarboxylate + H2O | intracellular | 4.2.1.99 | Psest_2309 | -
3-oxopropanoate:NADP+ oxidoreductase (CoA-malonylating) | H(+) + malonyl-CoA(5-) + NADPH <=> CoA + 3-oxopropanoate + NADP(+) | intracellular | 1.2.1.-, 1.2.1.18, 1.2.1.75 | Psest_2436 or Psest_3781 | -
Acetyl-CoA:carbon-dioxide ligase (ADP-forming) | H(+) + malonyl-CoA(5-) + ADP + phosphate <=> acetyl-CoA(4-) + ATP + bicarbonate | intracellular | 6.4.1.2 | Psest_1019 or Psest_1020 or Psest_2583 or Psest_2826 | -
(S)-Methylmalonate semialdehyde:NAD+ oxidoreductase (CoA-propanoylating) | CoA + NAD(+) + (S)-methylmalonate semialdehyde <=> NADH(2-) + CO(2) + propionyl-CoA(4-) | intracellular | 1.2.1.27 | Psest_2436 or Psest_3781 | -
3-Oxopropanoate:NAD+ oxidoreductase (decarboxylating, CoA-acetylating) | H(+) + NADH(2-) + (R)-methylmalonyl-CoA(5-) <=> CoA + NAD(+) + (S)-methylmalonate semialdehyde | intracellular | 1.2.1.18 | Psest_2436 or Psest_3781 | -
propanoyl-CoA:phosphate propanoyltransferase | CoA + propanoyl phosphate <=> propionyl-CoA(4-) + phosphate | intracellular | 2.3.1.8, 2.3.1.n10 | Psest_3214 | -
Propionyladenylate:CoA propionyltransferase | H(+) + AMP + propionyl-CoA(4-) <=> CoA + propanoyl-AMP(1-) | intracellular | 6.2.1.1, 6.2.1.17 | Psest_2220 or Psest_2657 | -
ATP:propanoate adenylyltransferase | H(+) + ATP + propionate <=> diphosphate(3-) + propanoyl-AMP(1-) | intracellular | 2.8.3.1, 6.2.1.1, 6.2.1.17 | Psest_2220 or Psest_2657 | -
3-Hydroxypropionyl-CoA hydro-lyase | H2O + acryloyl-CoA(4-) <=> 3-hydroxypropanoyl-CoA(4-) | intracellular | 4.2.1.116, 4.2.1.17 | Psest_2076 or Psest_2437 or Psest_2654 or Psest_2720 | -
ATP:propanoate phosphotransferase | ATP + propionate <=> propanoyl phosphate + ADP | intracellular | 2.7.2.1, 2.7.2.15 | Psest_3213 | -
Succinate:CoA ligase (ADP-forming) | ADP + phosphate + succinyl-CoA(5-) <=> CoA + succinate(2-) + ATP | intracellular | 6.2.1.4, 6.2.1.5 | Psest_2490 or Psest_2491 | -
Succinate:CoA ligase (GDP-forming) | H(+) + CoA + succinate(2-) + GTP <=> GDP(2-) + phosphate + succinyl-CoA(5-) | intracellular | 6.2.1.4 | Psest_2490 or Psest_2491 | -

Genes: Psest_2490, Psest_2491, Psest_1076, Psest_1829, Psest_2446, Psest_2476, Psest_2436, Psest_3781, Psest_2076, Psest_2437, Psest_2654, Psest_2720, Psest_4306, Psest_1019, Psest_1020, Psest_2583, Psest_2826, Psest_3214, Psest_2309, Psest_2220, Psest_2657, Psest_3213, Psest_2321